Pathway: Biosynthesis of unsaturated fatty acids - Bordetella bronchiseptica MO149
KEGG pathway bbm01040
Organism: Bordetella bronchiseptica MO149 (Prokaryotes > Bacteria > Betaproteobacteria > Bordetella)
Genes are placed on KEGG's reference pathway by orthology. The organism may not use every step.
Class: Metabolism > Lipid metabolism

Reactions:
Palmitoyl-CoA => Hexadecanoic acid. Palmitoyl-CoA + H2O <=> CoA + Hexadecanoic acid (R01274, EC 3.1.2.2, 3.1.2.-). Catalysed by acyl-CoA thioesterase I: tesA (BN115_2142); acyl-CoA thioesterase: BN115_3861.
Stearoyl-CoA => Oleoyl-CoA. Stearoyl-CoA + 2 Ferrocytochrome b5 + Oxygen + 2 H+ <=> Oleoyl-CoA + 2 Ferricytochrome b5 + 2 H2O (R02222, EC 1.14.19.1). Catalysed by stearoyl-CoA desaturase (Delta-9 desaturase): BN115_2859.
Palmitoyl-CoA => Palmitoleoyl-CoA. Palmitoyl-CoA + 2 Ferrocytochrome b5 + Oxygen + 2 H+ <=> Palmitoleoyl-CoA + 2 Ferricytochrome b5 + 2 H2O (R12173, EC 1.14.19.1). Catalysed by stearoyl-CoA desaturase (Delta-9 desaturase): BN115_2859.
